Glycolysis / Gluconeogenesis in an organism or community that the file does not name
Subsystem of Escherichia_6 (cgj-tang/MAMBO_MCMC_run), a genome-scale metabolic model of an organism or community that the file does not name. It holds 20 reactions and 36 genes.
The model file names no subsystems; reactions are grouped by the subsystem or pathway that their identifiers have in BiGG, VMH, KEGG or MetaCyc, so a group may be only a fragment of its pathway.

- 2-Phospho-D-glycerate <-> H2O + Phosphoenolpyruvate in the cytosol_0. 2-Phospho-D-glycerate hydro-lyase (EC 4.2.1.11), encoded by kb|g.3205.peg.2989.
- ATP + Pyruvate <-> ADP + Phosphoenolpyruvate in the cytosol_0. ATP:pyruvate O2-phosphotransferase (EC 2.7.1.40), encoded by (kb|g.3205.peg.4399) or (kb|g.3205.peg.3020).
- H2O + Arbutin-6P -> Quinol + beta-D-Glucose 6-phosphate in the cytosol_0. Arbutin 6-phosphate glucohydrolase (EC 3.2.1.86), encoded by ((kb|g.3205.peg.822) or (kb|g.3205.peg.3739)) or (kb|g.3205.peg.4422).
- beta-D-Glucose 6-phosphate <-> D-fructose-6-phosphate in the cytosol_0. beta-D-Glucose 6-phosphate ketol-isomerase (EC 5.3.1.9), encoded by kb|g.3205.peg.1082.
- ATP + beta-D-Glucose <-> ADP + beta-D-Glucose 6-phosphate in the cytosol_0. ATP:D-glucose 6-phosphotransferase (EC 2.7.1.1, 2.7.1.2), encoded by kb|g.3205.peg.862.
- D-glucose-6-phosphate <-> beta-D-Glucose 6-phosphate in the cytosol_0. alpha-D-Glucose 6-phosphate ketol-isomerase (EC 5.1.3.15, 5.3.1.9), encoded by kb|g.3205.peg.1082.
- Glucose-1-phosphate <-> D-glucose-6-phosphate in the cytosol_0. alpha-D-Glucose 1-phosphate 1,6-phosphomutase (EC 5.4.2.2, 5.4.2.5), encoded by kb|g.3205.peg.3710.
- D-Glucose <-> beta-D-Glucose in the cytosol_0. alpha-D-Glucose 1-epimerase (EC 5.1.3.3), encoded by kb|g.3205.peg.4366.
- NAD + L-Lactate <-> NADH + Pyruvate + H+ in the cytosol_0. (S)-Lactate:NAD+ oxidoreductase (EC 1.1.1.27), encoded by kb|g.3205.peg.149.
- Pyruvate + TPP + H+ -> CO2 + 2-Hydroxyethyl-ThPP in the cytosol_0. pyruvate:thiamin diphosphate acetaldehydetransferase (EC 1.2.4.1, 2.2.1.6, 4.1.1.1), encoded by (((kb|g.3205.peg.2440) or (kb|g.3205.peg.4097) or (kb|g.3205.peg.2952)) and ((kb|g.3205.peg.497) or (kb|g.3205.peg.2525) or (kb|g.3205.peg.2321) or (kb|g.3205.peg.4555))) or (kb|g.3205.peg.2494).
- Lipoamide + 2-Hydroxyethyl-ThPP <-> TPP + S-Acetyldihydrolipoamide in the cytosol_0. 2-(alpha-Hydroxyethyl)thiamine diphosphate:lipoamide (EC 1.2.4.1), encoded by kb|g.3205.peg.2494.
- Acetyl-CoA + Dihydrolipoamide <-> CoA + S-Acetyldihydrolipoamide in the cytosol_0. acetyl-CoA:enzyme N6-(dihydrolipoyl)lysine S-acetyltransferase (EC 2.3.1.12), encoded by kb|g.3205.peg.2815.
- NAD + Phosphate + Glyceraldehyde3-phosphate <-> NADH + 1,3-Bisphospho-D-glycerate in the cytosol_0. D-Glyceraldehyde-3-phosphate:NAD+ oxidoreductase(phosphorylating) (EC 1.2.1.12, 1.2.1.59), encoded by (kb|g.3205.peg.2765) or (kb|g.3205.peg.3040) or (kb|g.3205.peg.2804).
- ATP + H+ + 3-Phosphoglycerate <-> ADP + 1,3-Bisphospho-D-glycerate in the cytosol_0. ATP:3-phospho-D-glycerate 1-phosphotransferase (EC 2.7.2.3), encoded by kb|g.3205.peg.557.
- ATP + CoA + Acetate + H+ <-> PPi + AMP + Acetyl-CoA in the cytosol_0. Acetate:CoA ligase (AMP-forming) (EC 6.2.1.1), encoded by kb|g.3205.peg.1648.
- NAD + Ethanol <-> NADH + H+ + Acetaldehyde in the cytosol_0. Ethanol:NAD+ oxidoreductase (EC 1.1.1.1, 1.1.1.71), encoded by (kb|g.3205.peg.4934) or (kb|g.3205.peg.2308) or (kb|g.3205.peg.3980) or (kb|g.3205.peg.1873) or (kb|g.3205.peg.1443) or (kb|g.3205.peg.2947).
- H2O + Salicin-6P -> beta-D-Glucose 6-phosphate + Saligenin in the cytosol_0. Salicin 6-phosphate glucohydrolase (EC 3.2.1.86), encoded by ((kb|g.3205.peg.822) or (kb|g.3205.peg.3739)) or (kb|g.3205.peg.4422).
- 2-Phospho-D-glycerate <-> 3-Phosphoglycerate in the cytosol_0. 2-Phospho-D-glycerate 2,3-phosphomutase (EC 5.4.2.1, 5.4.2.11, 5.4.2.12), encoded by (kb|g.3205.peg.925) or ((kb|g.3205.peg.485) or (kb|g.3205.peg.4708)).
- ATP + Oxaloacetate + H+ -> ADP + CO2 + Phosphoenolpyruvate in the cytosol_0. ATP:oxaloacetate carboxy-lyase (transphosphorylating) (EC 4.1.1.49), encoded by kb|g.3205.peg.3721.
- Glyceraldehyde3-phosphate <-> Glycerone-phosphate in the cytosol_0. D-Glyceraldehyde-3-phosphate ketol-isomerase (EC 5.3.1.1), encoded by kb|g.3205.peg.179.

Genes: kb|g.3205.peg.2989, kb|g.3205.peg.822, kb|g.3205.peg.3739, kb|g.3205.peg.4422, kb|g.3205.peg.3710, kb|g.3205.peg.4366, kb|g.3205.peg.1082, kb|g.3205.peg.149, kb|g.3205.peg.2440, kb|g.3205.peg.4097, kb|g.3205.peg.2952, kb|g.3205.peg.497, kb|g.3205.peg.2525, kb|g.3205.peg.2321, kb|g.3205.peg.4555, kb|g.3205.peg.2494, kb|g.3205.peg.2765, kb|g.3205.peg.3040, kb|g.3205.peg.2804, kb|g.3205.peg.1648, kb|g.3205.peg.862, kb|g.3205.peg.4934, kb|g.3205.peg.2308, kb|g.3205.peg.3980, kb|g.3205.peg.1873, kb|g.3205.peg.1443, kb|g.3205.peg.2947, kb|g.3205.peg.2815, kb|g.3205.peg.925, kb|g.3205.peg.485, kb|g.3205.peg.4708, kb|g.3205.peg.4399, kb|g.3205.peg.3020, kb|g.3205.peg.3721, kb|g.3205.peg.557, kb|g.3205.peg.179